Fatty acid metabolism - Nocardia gipuzkoensis
KEGG pathway ngp01212
Organism: Nocardia gipuzkoensis (Prokaryotes > Bacteria > Actinomycetota > Nocardia)
The steps and any description are KEGG's general ones. This genome's genes are matched to them by orthology.
Only part of this genome's gene assignments is listed here.
Class: Pathway map

Fatty acid biosynthesis, elongation (module M00083, complete in this genome)
1. Acetyl-[acyl-carrier protein] + Malonyl-[acyl-carrier protein] => Acetoacetyl-[acp]. Acetyl-[acyl-carrier protein] + Malonyl-[acyl-carrier protein] <=> Acetoacetyl-[acp] + CO2 + Acyl-carrier protein (R04355, EC 2.3.1.179, 2.3.1.-). Catalysed by 3-oxoacyl-[acyl-carrier-protein] synthase II: LTT66_01585; fatty acid synthase, bacteria type: LTT66_05205.
2. Acetoacetyl-[acp] => (3R)-3-Hydroxybutanoyl-[acyl-carrier protein]. (3R)-3-Hydroxybutanoyl-[acyl-carrier protein] + NADP+ <=> Acetoacetyl-[acp] + NADPH + H+ (R04533, EC 1.1.1.100, 2.3.1.-). Catalysed by 3-oxoacyl-[acyl-carrier protein] reductase: fabG (LTT66_00935), LTT66_10595, LTT66_14395, LTT66_21905, LTT66_24650, LTT66_27760, fabG (LTT66_28075), LTT66_32755, LTT66_34260, LTT66_36765; fatty acid synthase, bacteria type: LTT66_05205.
3. (3R)-3-Hydroxybutanoyl-[acyl-carrier protein] => But-2-enoyl-[acyl-carrier protein]. (3R)-3-Hydroxybutanoyl-[acyl-carrier protein] <=> But-2-enoyl-[acyl-carrier protein] + H2O (R04428, EC 2.3.1.-). Catalysed by fatty acid synthase, bacteria type: LTT66_05205.
4. But-2-enoyl-[acyl-carrier protein] => Butyryl-[acp]. Butyryl-[acp] + NAD+ <=> But-2-enoyl-[acyl-carrier protein] + NADH + H+ (R04429, EC 2.3.1.-). Catalysed by fatty acid synthase, bacteria type: LTT66_05205.
5. Butyryl-[acp] + Malonyl-[acyl-carrier protein] => 3-Oxohexanoyl-[acp]. Butyryl-[acp] + Malonyl-[acyl-carrier protein] <=> 3-Oxohexanoyl-[acp] + CO2 + Acyl-carrier protein (R04952, EC 2.3.1.179, 2.3.1.-). Catalysed by 3-oxoacyl-[acyl-carrier-protein] synthase II: LTT66_01585; fatty acid synthase, bacteria type: LTT66_05205.
6. 3-Oxohexanoyl-[acp] => (3R)-3-Hydroxyhexanoyl-[acyl-carrier protein]. (3R)-3-Hydroxyhexanoyl-[acyl-carrier protein] + NADP+ <=> 3-Oxohexanoyl-[acp] + NADPH + H+ (R04953, EC 1.1.1.100, 2.3.1.-). Catalysed by 3-oxoacyl-[acyl-carrier protein] reductase: fabG, LTT66_10595, LTT66_14395, LTT66_21905, LTT66_24650, LTT66_27760, LTT66_32755, LTT66_34260, LTT66_36765; fatty acid synthase, bacteria type: LTT66_05205.
7. (3R)-3-Hydroxyhexanoyl-[acyl-carrier protein] => trans-Hex-2-enoyl-[acp]. (3R)-3-Hydroxyhexanoyl-[acyl-carrier protein] <=> trans-Hex-2-enoyl-[acp] + H2O (R04954, EC 2.3.1.-). Catalysed by fatty acid synthase, bacteria type: LTT66_05205.
8. trans-Hex-2-enoyl-[acp] => Hexanoyl-[acp]. Hexanoyl-[acp] + NAD+ <=> trans-Hex-2-enoyl-[acp] + NADH + H+ (R04955, EC 2.3.1.-). Catalysed by fatty acid synthase, bacteria type: LTT66_05205.
9. Hexanoyl-[acp] + Malonyl-[acyl-carrier protein] => 3-Oxooctanoyl-[acp]. Hexanoyl-[acp] + Malonyl-[acyl-carrier protein] <=> 3-Oxooctanoyl-[acp] + CO2 + Acyl-carrier protein (R04957, EC 2.3.1.179, 2.3.1.-). Catalysed by 3-oxoacyl-[acyl-carrier-protein] synthase II: LTT66_01585; fatty acid synthase, bacteria type: LTT66_05205.
10. 3-Oxooctanoyl-[acp] => (3R)-3-Hydroxyoctanoyl-[acyl-carrier protein]. (3R)-3-Hydroxyoctanoyl-[acyl-carrier protein] + NADP+ <=> 3-Oxooctanoyl-[acp] + NADPH + H+ (R04536, EC 1.1.1.100, 2.3.1.-). Catalysed by 3-oxoacyl-[acyl-carrier protein] reductase: fabG, LTT66_10595, LTT66_14395, LTT66_21905, LTT66_24650, LTT66_27760, LTT66_32755, LTT66_34260, LTT66_36765; fatty acid synthase, bacteria type: LTT66_05205.
11. (3R)-3-Hydroxyoctanoyl-[acyl-carrier protein] => trans-Oct-2-enoyl-[acp]. (3R)-3-Hydroxyoctanoyl-[acyl-carrier protein] <=> trans-Oct-2-enoyl-[acp] + H2O (R04537, EC 2.3.1.-). Catalysed by fatty acid synthase, bacteria type: LTT66_05205.
12. trans-Oct-2-enoyl-[acp] => Octanoyl-[acp]. Octanoyl-[acp] + NAD+ <=> trans-Oct-2-enoyl-[acp] + NADH + H+ (R04958, EC 2.3.1.-). Catalysed by fatty acid synthase, bacteria type: LTT66_05205.
13. Octanoyl-[acp] + Malonyl-[acyl-carrier protein] => 3-Oxodecanoyl-[acp]. Octanoyl-[acp] + Malonyl-[acyl-carrier protein] <=> 3-Oxodecanoyl-[acp] + CO2 + Acyl-carrier protein (R04960, EC 2.3.1.179, 2.3.1.-). Catalysed by 3-oxoacyl-[acyl-carrier-protein] synthase II: LTT66_01585; fatty acid synthase, bacteria type: LTT66_05205.
14. 3-Oxodecanoyl-[acp] => (3R)-3-Hydroxydecanoyl-[acyl-carrier protein]. (3R)-3-Hydroxydecanoyl-[acyl-carrier protein] + NADP+ <=> 3-Oxodecanoyl-[acp] + NADPH (R04534, EC 1.1.1.100, 2.3.1.-). Catalysed by 3-oxoacyl-[acyl-carrier protein] reductase: fabG, LTT66_10595, LTT66_14395, LTT66_21905, LTT66_24650, LTT66_27760, LTT66_32755, LTT66_34260, LTT66_36765; fatty acid synthase, bacteria type: LTT66_05205.
15. (3R)-3-Hydroxydecanoyl-[acyl-carrier protein] => trans-Dec-2-enoyl-[acp]. (3R)-3-Hydroxydecanoyl-[acyl-carrier protein] <=> trans-Dec-2-enoyl-[acp] + H2O (R04535, EC 2.3.1.-). Catalysed by fatty acid synthase, bacteria type: LTT66_05205.
16. trans-Dec-2-enoyl-[acp] => Decanoyl-[acp]. Decanoyl-[acp] + NAD+ <=> trans-Dec-2-enoyl-[acp] + NADH + H+ (R04961, EC 2.3.1.-). Catalysed by fatty acid synthase, bacteria type: LTT66_05205.
17. Decanoyl-[acp] + Malonyl-[acyl-carrier protein] => 3-Oxododecanoyl-[acp]. Decanoyl-[acp] + Malonyl-[acyl-carrier protein] <=> 3-Oxododecanoyl-[acp] + CO2 + Acyl-carrier protein (R04963, EC 2.3.1.179, 2.3.1.-). Catalysed by 3-oxoacyl-[acyl-carrier-protein] synthase II: LTT66_01585; fatty acid synthase, bacteria type: LTT66_05205.
18. 3-Oxododecanoyl-[acp] => (3R)-3-Hydroxydodecanoyl-[acyl-carrier protein]. (3R)-3-Hydroxydodecanoyl-[acyl-carrier protein] + NADP+ <=> 3-Oxododecanoyl-[acp] + NADPH + H+ (R04964, EC 1.1.1.100, 2.3.1.-). Catalysed by 3-oxoacyl-[acyl-carrier protein] reductase: fabG, LTT66_10595, LTT66_14395, LTT66_21905, LTT66_24650, LTT66_27760, LTT66_32755, LTT66_34260, LTT66_36765; fatty acid synthase, bacteria type: LTT66_05205.
19. (3R)-3-Hydroxydodecanoyl-[acyl-carrier protein] => trans-Dodec-2-enoyl-[acp]. (3R)-3-Hydroxydodecanoyl-[acyl-carrier protein] <=> trans-Dodec-2-enoyl-[acp] + H2O (R04965, EC 2.3.1.-). Catalysed by fatty acid synthase, bacteria type: LTT66_05205.
20. trans-Dodec-2-enoyl-[acp] => Dodecanoyl-[acyl-carrier protein]. Dodecanoyl-[acyl-carrier protein] + NAD+ <=> trans-Dodec-2-enoyl-[acp] + NADH + H+ (R04724, EC 2.3.1.-). Catalysed by fatty acid synthase, bacteria type: LTT66_05205.
21. Dodecanoyl-[acyl-carrier protein] + Malonyl-[acyl-carrier protein] => 3-Oxotetradecanoyl-[acp]. Dodecanoyl-[acyl-carrier protein] + Malonyl-[acyl-carrier protein] <=> 3-Oxotetradecanoyl-[acp] + CO2 + Acyl-carrier protein (R04726, EC 2.3.1.179, 2.3.1.-). Catalysed by 3-oxoacyl-[acyl-carrier-protein] synthase II: LTT66_01585; fatty acid synthase, bacteria type: LTT66_05205.
22. 3-Oxotetradecanoyl-[acp] => (3R)-3-Hydroxytetradecanoyl-[acyl-carrier protein]. (3R)-3-Hydroxytetradecanoyl-[acyl-carrier protein] + NADP+ <=> 3-Oxotetradecanoyl-[acp] + NADPH + H+ (R04566, EC 1.1.1.100, 2.3.1.-). Catalysed by 3-oxoacyl-[acyl-carrier protein] reductase: fabG, LTT66_10595, LTT66_14395, LTT66_21905, LTT66_24650, LTT66_27760, LTT66_32755, LTT66_34260, LTT66_36765; fatty acid synthase, bacteria type: LTT66_05205.
23. (3R)-3-Hydroxytetradecanoyl-[acyl-carrier protein] => trans-Tetradec-2-enoyl-[acp]. (3R)-3-Hydroxytetradecanoyl-[acyl-carrier protein] <=> trans-Tetradec-2-enoyl-[acp] + H2O (R04568, EC 2.3.1.-). Catalysed by fatty acid synthase, bacteria type: LTT66_05205.
24. trans-Tetradec-2-enoyl-[acp] => Tetradecanoyl-[acp]. Tetradecanoyl-[acp] + NAD+ <=> trans-Tetradec-2-enoyl-[acp] + NADH + H+ (R04966, EC 2.3.1.-). Catalysed by fatty acid synthase, bacteria type: LTT66_05205.
25. Tetradecanoyl-[acp] + Malonyl-[acyl-carrier protein] => 3-Oxohexadecanoyl-[acp]. Tetradecanoyl-[acp] + Malonyl-[acyl-carrier protein] <=> 3-Oxohexadecanoyl-[acp] + CO2 + Acyl-carrier protein (R04968, EC 2.3.1.179, 2.3.1.-). Catalysed by 3-oxoacyl-[acyl-carrier-protein] synthase II: LTT66_01585; fatty acid synthase, bacteria type: LTT66_05205.
26. 3-Oxohexadecanoyl-[acp] => (3R)-3-Hydroxypalmitoyl-[acyl-carrier protein]. (3R)-3-Hydroxypalmitoyl-[acyl-carrier protein] + NADP+ <=> 3-Oxohexadecanoyl-[acp] + NADPH + H+ (R04543, EC 1.1.1.100, 2.3.1.-). Catalysed by 3-oxoacyl-[acyl-carrier protein] reductase: fabG, LTT66_10595, LTT66_14395, LTT66_21905, LTT66_24650, LTT66_27760, LTT66_32755, LTT66_34260, LTT66_36765; fatty acid synthase, bacteria type: LTT66_05205.
27. (3R)-3-Hydroxypalmitoyl-[acyl-carrier protein] => trans-Hexadec-2-enoyl-[acp]. (3R)-3-Hydroxypalmitoyl-[acyl-carrier protein] <=> trans-Hexadec-2-enoyl-[acp] + H2O (R04544, EC 2.3.1.-). Catalysed by fatty acid synthase, bacteria type: LTT66_05205.
28. trans-Hexadec-2-enoyl-[acp] => Hexadecanoyl-[acp]. Hexadecanoyl-[acp] + NAD+ <=> trans-Hexadec-2-enoyl-[acp] + NADH + H+ (R04969, EC 2.3.1.-). Catalysed by fatty acid synthase, bacteria type: LTT66_05205.

beta-Oxidation (module M00087, complete in this genome)
1. Palmitoyl-CoA => trans-Hexadec-2-enoyl-CoA. Palmitoyl-CoA + FAD <=> trans-Hexadec-2-enoyl-CoA + FADH2 (R01279, EC 1.3.3.6, 1.3.8.7, 1.3.8.8). Catalysed by acyl-CoA oxidase: LTT66_36045; acyl-CoA dehydrogenase: LTT66_00035, LTT66_05530, LTT66_09840, LTT66_15250, LTT66_20805, LTT66_23775, LTT66_25650, LTT66_34240, LTT66_34265, LTT66_35605, LTT66_35955, LTT66_36645; long-chain-acyl-CoA dehydrogenase: LTT66_21890, LTT66_24330.
2. trans-Hexadec-2-enoyl-CoA <=> (S)-3-Hydroxyhexadecanoyl-CoA. (S)-3-Hydroxyhexadecanoyl-CoA <=> trans-Hexadec-2-enoyl-CoA + H2O (R04738, EC 4.2.1.17). Catalysed by enoyl-CoA hydratase: LTT66_06245, LTT66_22290, LTT66_24795, LTT66_29360; 3-hydroxyacyl-CoA dehydrogenase / enoyl-CoA hydratase / 3-hydroxybutyryl-CoA epimerase: LTT66_14130.
3. (S)-3-Hydroxyhexadecanoyl-CoA <=> 3-Oxopalmitoyl-CoA. (S)-3-Hydroxyhexadecanoyl-CoA + NAD+ <=> 3-Oxopalmitoyl-CoA + NADH + H+ (R04737, EC 1.1.1.35). Catalysed by 3-hydroxyacyl-CoA dehydrogenase / enoyl-CoA hydratase / 3-hydroxybutyryl-CoA epimerase: LTT66_14130.
4. 3-Oxopalmitoyl-CoA <=> Tetradecanoyl-CoA + Acetyl-CoA. Tetradecanoyl-CoA + Acetyl-CoA <=> CoA + 3-Oxopalmitoyl-CoA (R03991, EC 2.3.1.16). Catalysed by acetyl-CoA acyltransferase: LTT66_15540, LTT66_15680, LTT66_02085, LTT66_06890, LTT66_11060, LTT66_19865, LTT66_21910, LTT66_34245.
5. Tetradecanoyl-CoA => trans-Tetradec-2-enoyl-CoA. Tetradecanoyl-CoA + FAD <=> trans-Tetradec-2-enoyl-CoA + FADH2 (R03990, EC 1.3.3.6, 1.3.8.7, 1.3.8.8). Catalysed by acyl-CoA oxidase: LTT66_36045; acyl-CoA dehydrogenase: LTT66_00035, LTT66_05530, LTT66_09840, LTT66_15250, LTT66_20805, LTT66_23775, LTT66_25650, LTT66_34240, LTT66_34265, LTT66_35605, LTT66_35955, LTT66_36645; long-chain-acyl-CoA dehydrogenase: LTT66_21890, LTT66_24330.
6. trans-Tetradec-2-enoyl-CoA <=> (S)-3-Hydroxytetradecanoyl-CoA. (S)-3-Hydroxytetradecanoyl-CoA <=> trans-Tetradec-2-enoyl-CoA + H2O (R04740, EC 4.2.1.17). Catalysed by enoyl-CoA hydratase: LTT66_06245, LTT66_22290, LTT66_24795, LTT66_29360; 3-hydroxyacyl-CoA dehydrogenase / enoyl-CoA hydratase / 3-hydroxybutyryl-CoA epimerase: LTT66_14130.
7. (S)-3-Hydroxytetradecanoyl-CoA <=> 3-Oxotetradecanoyl-CoA. (S)-3-Hydroxytetradecanoyl-CoA + NAD+ <=> 3-Oxotetradecanoyl-CoA + NADH (R04739, EC 1.1.1.35). Catalysed by 3-hydroxyacyl-CoA dehydrogenase / enoyl-CoA hydratase / 3-hydroxybutyryl-CoA epimerase: LTT66_14130.
8. 3-Oxotetradecanoyl-CoA <=> Lauroyl-CoA + Acetyl-CoA. Lauroyl-CoA + Acetyl-CoA <=> CoA + 3-Oxotetradecanoyl-CoA (R03858, EC 2.3.1.16). Catalysed by acetyl-CoA acyltransferase: LTT66_15540, LTT66_15680, LTT66_02085, LTT66_06890, LTT66_11060, LTT66_19865, LTT66_21910, LTT66_34245.
9. Lauroyl-CoA => 2-trans-Dodecenoyl-CoA. Lauroyl-CoA + FAD <=> 2-trans-Dodecenoyl-CoA + FADH2 (R03857, EC 1.3.3.6, 1.3.8.7, 1.3.8.8). Catalysed by acyl-CoA oxidase: LTT66_36045; acyl-CoA dehydrogenase: LTT66_00035, LTT66_05530, LTT66_09840, LTT66_15250, LTT66_20805, LTT66_23775, LTT66_25650, LTT66_34240, LTT66_34265, LTT66_35605, LTT66_35955, LTT66_36645; long-chain-acyl-CoA dehydrogenase: LTT66_21890, LTT66_24330.
10. 2-trans-Dodecenoyl-CoA <=> (S)-3-Hydroxydodecanoyl-CoA. (S)-3-Hydroxydodecanoyl-CoA <=> 2-trans-Dodecenoyl-CoA + H2O (R04170, EC 4.2.1.17). Catalysed by enoyl-CoA hydratase: LTT66_06245, LTT66_22290, LTT66_24795, LTT66_29360; 3-hydroxyacyl-CoA dehydrogenase / enoyl-CoA hydratase / 3-hydroxybutyryl-CoA epimerase: LTT66_14130.
11. (S)-3-Hydroxydodecanoyl-CoA <=> 3-Oxododecanoyl-CoA. (S)-3-Hydroxydodecanoyl-CoA + NAD+ <=> 3-Oxododecanoyl-CoA + NADH + H+ (R04741, EC 1.1.1.35). Catalysed by 3-hydroxyacyl-CoA dehydrogenase / enoyl-CoA hydratase / 3-hydroxybutyryl-CoA epimerase: LTT66_14130.
12. 3-Oxododecanoyl-CoA <=> Decanoyl-CoA + Acetyl-CoA. Decanoyl-CoA + Acetyl-CoA <=> CoA + 3-Oxododecanoyl-CoA (R04742, EC 2.3.1.16). Catalysed by acetyl-CoA acyltransferase: LTT66_15540, LTT66_15680, LTT66_02085, LTT66_06890, LTT66_11060, LTT66_19865, LTT66_21910, LTT66_34245.
13. Decanoyl-CoA => trans-Dec-2-enoyl-CoA. Decanoyl-CoA + FAD <=> trans-Dec-2-enoyl-CoA + FADH2 (R04754, EC 1.3.3.6, 1.3.8.7, 1.3.8.8). Catalysed by acyl-CoA oxidase: LTT66_36045; acyl-CoA dehydrogenase: LTT66_00035, LTT66_05530, LTT66_09840, LTT66_15250, LTT66_20805, LTT66_23775, LTT66_25650, LTT66_34240, LTT66_34265, LTT66_35605, LTT66_35955, LTT66_36645; long-chain-acyl-CoA dehydrogenase: LTT66_21890, LTT66_24330.
14. trans-Dec-2-enoyl-CoA <=> (S)-Hydroxydecanoyl-CoA. (S)-Hydroxydecanoyl-CoA <=> trans-Dec-2-enoyl-CoA + H2O (R04744, EC 4.2.1.17). Catalysed by enoyl-CoA hydratase: LTT66_06245, LTT66_22290, LTT66_24795, LTT66_29360; 3-hydroxyacyl-CoA dehydrogenase / enoyl-CoA hydratase / 3-hydroxybutyryl-CoA epimerase: LTT66_14130.
15. (S)-Hydroxydecanoyl-CoA <=> 3-Oxodecanoyl-CoA. Reaction R04743.
16. 3-Oxodecanoyl-CoA <=> Octanoyl-CoA + Acetyl-CoA. Octanoyl-CoA + Acetyl-CoA <=> CoA + 3-Oxodecanoyl-CoA (R03778, EC 2.3.1.16). Catalysed by acetyl-CoA acyltransferase: LTT66_15540, LTT66_15680, LTT66_02085, LTT66_06890, LTT66_11060, LTT66_19865, LTT66_21910, LTT66_34245.
17. Octanoyl-CoA => trans-Oct-2-enoyl-CoA. Octanoyl-CoA + FAD <=> trans-Oct-2-enoyl-CoA + FADH2 (R03777, EC 1.3.3.6, 1.3.8.7, 1.3.8.8). Catalysed by acyl-CoA oxidase: LTT66_36045; acyl-CoA dehydrogenase: LTT66_00035, LTT66_05530, LTT66_09840, LTT66_15250, LTT66_20805, LTT66_23775, LTT66_25650, LTT66_34240, LTT66_34265, LTT66_35605, LTT66_35955, LTT66_36645; long-chain-acyl-CoA dehydrogenase: LTT66_21890, LTT66_24330.
18. trans-Oct-2-enoyl-CoA <=> (S)-3-Hydroxyoctanoyl-CoA. (S)-3-Hydroxyoctanoyl-CoA <=> trans-Oct-2-enoyl-CoA + H2O (R04746, EC 4.2.1.17). Catalysed by enoyl-CoA hydratase: LTT66_06245, LTT66_22290, LTT66_24795, LTT66_29360; 3-hydroxyacyl-CoA dehydrogenase / enoyl-CoA hydratase / 3-hydroxybutyryl-CoA epimerase: LTT66_14130.
19. (S)-3-Hydroxyoctanoyl-CoA <=> 3-Oxooctanoyl-CoA. (S)-3-Hydroxyoctanoyl-CoA + NAD+ <=> 3-Oxooctanoyl-CoA + NADH + H+ (R04745, EC 1.1.1.35). Catalysed by 3-hydroxyacyl-CoA dehydrogenase / enoyl-CoA hydratase / 3-hydroxybutyryl-CoA epimerase: LTT66_14130.
20. 3-Oxooctanoyl-CoA <=> Hexanoyl-CoA + Acetyl-CoA. Hexanoyl-CoA + Acetyl-CoA <=> CoA + 3-Oxooctanoyl-CoA (R04747, EC 2.3.1.16). Catalysed by acetyl-CoA acyltransferase: LTT66_15540, LTT66_15680, LTT66_02085, LTT66_06890, LTT66_11060, LTT66_19865, LTT66_21910, LTT66_34245.
21. Hexanoyl-CoA => trans-Hex-2-enoyl-CoA. Hexanoyl-CoA + FAD <=> trans-Hex-2-enoyl-CoA + FADH2 (R04751, EC 1.3.3.6, 1.3.8.7, 1.3.8.8). Catalysed by acyl-CoA oxidase: LTT66_36045; acyl-CoA dehydrogenase: LTT66_00035, LTT66_05530, LTT66_09840, LTT66_15250, LTT66_20805, LTT66_23775, LTT66_25650, LTT66_34240, LTT66_34265, LTT66_35605, LTT66_35955, LTT66_36645; long-chain-acyl-CoA dehydrogenase: LTT66_21890, LTT66_24330.
22. trans-Hex-2-enoyl-CoA <=> (S)-Hydroxyhexanoyl-CoA. (S)-Hydroxyhexanoyl-CoA <=> trans-Hex-2-enoyl-CoA + H2O (R04749, EC 4.2.1.17). Catalysed by enoyl-CoA hydratase: LTT66_06245, LTT66_22290, LTT66_24795, LTT66_29360; 3-hydroxyacyl-CoA dehydrogenase / enoyl-CoA hydratase / 3-hydroxybutyryl-CoA epimerase: LTT66_14130.
23. (S)-Hydroxyhexanoyl-CoA <=> 3-Oxohexanoyl-CoA. (S)-Hydroxyhexanoyl-CoA + NAD+ <=> 3-Oxohexanoyl-CoA + NADH + H+ (R04748, EC 1.1.1.35). Catalysed by 3-hydroxyacyl-CoA dehydrogenase / enoyl-CoA hydratase / 3-hydroxybutyryl-CoA epimerase: LTT66_14130.
24. 3-Oxohexanoyl-CoA <=> Butanoyl-CoA + Acetyl-CoA. Acetyl-CoA + Butanoyl-CoA <=> CoA + 3-Oxohexanoyl-CoA (R01177, EC 2.3.1.16, 2.3.1.9). Catalysed by acetyl-CoA C-acetyltransferase: LTT66_05990, LTT66_10535, LTT66_10590, LTT66_14125, LTT66_15540, LTT66_15680, LTT66_15700, LTT66_18495, LTT66_27850, LTT66_34350, LTT66_35190; acetyl-CoA acyltransferase: LTT66_15540, LTT66_15680, LTT66_02085, LTT66_06890, LTT66_11060, LTT66_19865, LTT66_21910, LTT66_34245.
25. Butanoyl-CoA <=> Crotonoyl-CoA. Butanoyl-CoA + FAD <=> FADH2 + Crotonoyl-CoA (R01175, EC 1.3.3.6, 1.3.8.7). Catalysed by acyl-CoA oxidase: LTT66_36045; acyl-CoA dehydrogenase: LTT66_00035, LTT66_05530, LTT66_09840, LTT66_15250, LTT66_20805, LTT66_23775, LTT66_25650, LTT66_34240, LTT66_34265, LTT66_35605, LTT66_35955, LTT66_36645.
26. Crotonoyl-CoA <=> (S)-3-Hydroxybutanoyl-CoA. (S)-3-Hydroxybutanoyl-CoA <=> Crotonoyl-CoA + H2O (R03026, EC 4.2.1.17). Catalysed by enoyl-CoA hydratase: LTT66_06245, LTT66_22290, LTT66_24795, LTT66_29360; 3-hydroxyacyl-CoA dehydrogenase / enoyl-CoA hydratase / 3-hydroxybutyryl-CoA epimerase: LTT66_14130.
27. (S)-3-Hydroxybutanoyl-CoA <=> Acetoacetyl-CoA. (S)-3-Hydroxybutanoyl-CoA + NAD+ <=> Acetoacetyl-CoA + NADH + H+ (R01975, EC 1.1.1.35). Catalysed by 3-hydroxyacyl-CoA dehydrogenase / enoyl-CoA hydratase / 3-hydroxybutyryl-CoA epimerase: LTT66_14130.
28. Acetoacetyl-CoA <=> Acetyl-CoA. 2 Acetyl-CoA <=> CoA + Acetoacetyl-CoA (R00238, EC 2.3.1.16, 2.3.1.9). Catalysed by acetyl-CoA C-acetyltransferase: LTT66_05990, LTT66_10535, LTT66_10590, LTT66_14125, LTT66_15540, LTT66_15680, LTT66_15700, LTT66_18495, LTT66_27850, LTT66_34350, LTT66_35190; acetyl-CoA acyltransferase: LTT66_15540, LTT66_15680, LTT66_02085, LTT66_06890, LTT66_11060, LTT66_19865, LTT66_21910, LTT66_34245.

Fatty acid biosynthesis, initiation (module M00082, complete in this genome)
1. Acetyl-CoA => Malonyl-CoA. ATP + Acetyl-CoA + HCO3- <=> ADP + Orthophosphate + Malonyl-CoA (R00742, EC 6.4.1.2). Catalysed by acetyl-CoA carboxylase, biotin carboxylase subunit: LTT66_00085, LTT66_26685; acetyl-CoA carboxylase biotin carboxyl carrier protein: LTT66_00090, LTT66_26625; acetyl-CoA/propionyl-CoA/long-chain acyl-CoA carboxylase, biotin carboxylase, biotin carboxyl carrier protein: LTT66_06515; acetyl-CoA/propionyl-CoA carboxylase carboxyl transferase subunit: LTT66_03325.
2. Malonyl-CoA => Malonyl-[acyl-carrier protein]. Malonyl-CoA + Acyl-carrier protein <=> CoA + Malonyl-[acyl-carrier protein] (R01626, EC 2.3.1.39, 2.3.1.-). Catalysed by [acyl-carrier-protein] S-malonyltransferase: LTT66_03340, LTT66_33260; fatty acid synthase, bacteria type: LTT66_05205.
3. From the substrate of step 1: Acetyl-CoA => Acetyl-[acyl-carrier protein]. Acetyl-CoA + Acyl-carrier protein <=> CoA + Acetyl-[acyl-carrier protein] (R01624, EC 2.3.1.-). Catalysed by fatty acid synthase, bacteria type: LTT66_05205.
4. Acetyl-[acyl-carrier protein] + Malonyl-[acyl-carrier protein] => Acetoacetyl-[acp]. Reaction R04355 (LTT66_01585, LTT66_05205), as in step 1 of module M00083.
* Alternative to steps 3-4: Acetyl-CoA + Malonyl-[acyl-carrier protein] => Acetoacetyl-[acp]. Acetyl-CoA + Malonyl-[acyl-carrier protein] <=> Acetoacetyl-[acp] + CoA + CO2 (R10707, EC 2.3.1.180). Catalysed by 3-oxoacyl-[acyl-carrier-protein] synthase III: LTT66_10885, LTT66_26475, LTT66_36550, LTT66_36555.

Further reactions
* (6Z,9Z,12Z,15Z,18Z,21Z)-Tetracosahexaenoyl-CoA => (2E,6Z,9Z,12Z,15Z,18Z,21Z)-Tetracosaheptaenoyl-CoA. (6Z,9Z,12Z,15Z,18Z,21Z)-Tetracosahexaenoyl-CoA + Oxygen <=> (2E,6Z,9Z,12Z,15Z,18Z,21Z)-Tetracosaheptaenoyl-CoA + Hydrogen peroxide (R07934, EC 1.3.3.6). Catalysed by acyl-CoA oxidase: LTT66_36045.
* (6Z,9Z,12Z,15Z,18Z)-Tetracosapentaenoyl-CoA => (2E,6Z,9Z,12Z,15Z,18Z)-Tetracosahexaenoyl-CoA. (6Z,9Z,12Z,15Z,18Z)-Tetracosapentaenoyl-CoA + Oxygen <=> (2E,6Z,9Z,12Z,15Z,18Z)-Tetracosahexaenoyl-CoA + Hydrogen peroxide (R07950, EC 1.3.3.6). Catalysed by acyl-CoA oxidase: LTT66_36045.
* Hexadecanoic acid => Palmitoyl-CoA. ATP + Hexadecanoic acid + CoA <=> AMP + Palmitoyl-CoA + Diphosphate (R01280, EC 6.2.1.3). Catalysed by long-chain-fatty-acid---CoA ligase: LTT66_00125, LTT66_15720, LTT66_19325, LTT66_27730, LTT66_31965, LTT66_32465.
* Hexadecanoyl-[acp] => 3-Oxostearoyl-[acp]. Hexadecanoyl-[acp] + Malonyl-[acyl-carrier protein] <=> 3-Oxostearoyl-[acp] + Acyl-carrier protein + CO2 (R07762, EC 2.3.1.179, 2.3.1.-). Catalysed by 3-oxoacyl-[acyl-carrier-protein] synthase II: LTT66_01585; fatty acid synthase, bacteria type: LTT66_05205.
* 3-Oxostearoyl-[acp] => (3R)-3-Hydroxyoctadecanoyl-[acyl-carrier protein]. 3-Oxostearoyl-[acp] + NADPH + H+ <=> (3R)-3-Hydroxyoctadecanoyl-[acyl-carrier protein] + NADP+ (R07763, EC 1.1.1.100, 2.3.1.-). Catalysed by 3-oxoacyl-[acyl-carrier protein] reductase: fabG, LTT66_10595, LTT66_14395, LTT66_21905, LTT66_24650, LTT66_27760, LTT66_32755, LTT66_34260, LTT66_36765; fatty acid synthase, bacteria type: LTT66_05205.
* (3R)-3-Hydroxyoctadecanoyl-[acyl-carrier protein] => (2E)-Octadecenoyl-[acp]. (3R)-3-Hydroxyoctadecanoyl-[acyl-carrier protein] <=> (2E)-Octadecenoyl-[acp] + H2O (R07764, EC 2.3.1.-). Catalysed by fatty acid synthase, bacteria type: LTT66_05205.
* (2E)-Octadecenoyl-[acp] => Octadecanoyl-[acyl-carrier protein]. (2E)-Octadecenoyl-[acp] + NADH + H+ <=> Octadecanoyl-[acyl-carrier protein] + NAD+ (R07765, EC 2.3.1.-). Catalysed by fatty acid synthase, bacteria type: LTT66_05205.
* Links Octadecanoyl-[acyl-carrier protein] and Oleoyl-[acyl-carrier protein]. Octadecanoyl-[acyl-carrier protein] + 2 Reduced ferredoxin + Oxygen + 2 H+ <=> Oleoyl-[acyl-carrier protein] + 2 Oxidized ferredoxin + 2 H2O (R03370, EC 1.14.19.2). Catalysed by acyl-[acyl-carrier protein] desaturase: LTT66_00330, LTT66_06475, LTT66_16210, LTT66_18685, LTT66_29225, LTT66_32415, LTT66_35420.
* Hexadecanoyl-[acp] => Palmitoyl-CoA. Hexadecanoyl-[acp] + CoA <=> Palmitoyl-CoA + Acyl-carrier protein (R10700, EC 2.3.1.-). Catalysed by fatty acid synthase, bacteria type: LTT66_05205.
* Links Stearoyl-CoA and Oleoyl-CoA. Stearoyl-CoA + NADPH + H+ + Oxygen <=> Oleoyl-CoA + NADP+ + 2 H2O (R12048, EC 1.14.19.-). Catalysed by NADPH-dependent stearoyl-CoA 9-desaturase: LTT66_03560, LTT66_05080, LTT66_19880, LTT66_19885; stearoyl-CoA 9-desaturase NADPH oxidoreductase: LTT66_19890.

Modules complete in this genome
* beta-Oxidation, acyl-CoA synthesis (M00086)
* Fatty acid biosynthesis, initiation (M00082)
* Fatty acid biosynthesis, elongation (M00083)
* beta-Oxidation (M00087)
